Lactobacillus sakei strain RI-517 (Tjmoutinho/Lactobacillus): Atrazine degradation
Organism: Latilactobacillus sakei
4 reactions and 3 genes.
The model file names no subsystems; reactions are grouped by the subsystem or pathway that their identifiers have in BiGG, VMH, KEGG or MetaCyc, so a group may be only a fragment of its pathway.

1. rxn04779 (rxn04779_c), EC 3.5.4.-
   H2O + H+ + Cyromazine ⇌ NH3 + N-Cyclopropylammeline  (cytosol)
   Genes: 1599__SBML_DOTDSBML_DOT__peg_._193

2. rxn04780 (rxn04780_c), EC 3.5.4.-
   H2O + H+ + N-Cyclopropylammeline ⇌ NH3 + N-Cyclopropylammelide  (cytosol)
   Genes: 1599__SBML_DOTDSBML_DOT__peg_._193

3. rxn04781 (rxn04781_c), EC 3.5.4.-
   H2O + H+ + N-Cyclopropylammelide ⇌ Cyanuric acid + Cyclopropylamine  (cytosol)
   Genes: 1599__SBML_DOTDSBML_DOT__peg_._193

4. biuret amidohydrolase (rxn03849_c), EC 3.5.1.84
   H2O + Biuret ⇌ NH3 + Allophanate  (cytosol)
   Genes: 1599__SBML_DOTDSBML_DOT__peg_._146 or 1599__SBML_DOTDSBML_DOT__peg_._176

Genes: 1599__SBML_DOTDSBML_DOT__peg_._193, 1599__SBML_DOTDSBML_DOT__peg_._146, 1599__SBML_DOTDSBML_DOT__peg_._176